SRR9220793.asm1 (Gibbons-Lab/2021_microbiome_course_data): Phenylalanine, tyrosine and tryptophan biosynthesis
Organism: an organism or community that the file does not name
8 reactions and 8 genes.
The model file names no subsystems; reactions are grouped by the subsystem or pathway that their identifiers have in BiGG, VMH, KEGG or MetaCyc, so a group may be only a fragment of its pathway.

- Chorismate + Ammonium => Anthranilate + H2O + H+ + Pyruvate in the cytosol. Anthranilate synthase 2 (EC 4.1.3.27), encoded by k141_11_7 or k141_185_23 or (k141_11_6 and k141_11_7) or (k141_11_7 and k141_185_23).
- L-Glutamate + H+ + Prephenate <=> L-Arogenate + 2-Oxoglutarate in the cytosol. Prephenate transaminase, encoded by k141_63_19.
- L-Arogenate => CO2 + H2O + L-Phenylalanine in the cytosol. L-Arogenate hydro-lyase (EC 4.2.1.51, 4.2.1.91), encoded by k141_52_73.
- L-Phenylalanine <=> D-phenylalanine + 2 H+ in the cytosol. Phenylalanine racemase, no gene assigned.
- Pyrroloquinoline-quinone + Quinate <=> 3-Dehydroquinate + Reduced pyrroloquinoline-quinone in the cytosol. Quinate dehydrogenase  pyrroloquinoline quinone (EC 1.1.5.8, 1.1.99.25), encoded by k141_250_13.
- NADP+ + Quinate <=> 3-Dehydroquinate + H+ + NADPH in the cytosol. Quinate dehydrogenase  NADP, encoded by k141_146_45.
- Pyrroloquinoline-quinone + Shikimate <=> 3-Dehydroshikimate + Reduced pyrroloquinoline-quinone in the cytosol. QSDH, encoded by k141_250_13.
- 3-Dehydroshikimate + H+ + NADH => NAD+ + Shikimate in the cytosol. SKDH_1, encoded by k141_218_4.

Genes: k141_11_7, k141_185_23, k141_11_6, k141_63_19, k141_52_73, k141_250_13, k141_146_45, k141_218_4